Beta oxidation of even-chain fatty acids (mitochondrial) in Homo sapiens
Subsystem of blankName (saracardoso/Metabolic_Models), a genome-scale metabolic model of Homo sapiens. It holds 59 reactions and 13 genes.

1. MAR03107, EC 1.3.8.7, 1.3.8.8, 1.3.8.9, 1.3.99.-
   docosanoyl-CoA + FAD -> (2E)-docosenoyl-CoA + FADH2  (mitochondria)
   Genes: ACADVL or ACADL or ACADM or ACAD9

2. MAR03108, EC 4.2.1.17
   (2E)-docosenoyl-CoA + H2O -> 3-hydroxydocosanoyl-CoA  (mitochondria)
   Genes: HADHA and EHHADH and ECHS1

3. MAR03109, EC 1.1.1.35, 1.1.1.211
   3-hydroxydocosanoyl-CoA + NAD+ -> 3-oxodocosanoyl-CoA + H+ + NADH  (mitochondria)
   Genes: HSD17B10 and HADHA and HADH

4. MAR03110, EC 2.3.1.16, 1.1.1.211
   3-oxodocosanoyl-CoA + CoA -> acetyl-CoA + eicosanoyl-CoA  (mitochondria)
   Genes: HADHA and HADHB and ACAA2

5. MAR03111, EC 1.3.8.7, 1.3.8.8, 1.3.8.9, 1.3.99.-
   eicosanoyl-CoA + FAD -> (2E)-eicosenoyl-CoA + FADH2  (mitochondria)
   Genes: ACADVL or ACADL or ACADM or ACAD9

6. MAR03112, EC 4.2.1.17
   (2E)-eicosenoyl-CoA + H2O -> 3-hydroxyeicosanoyl-CoA  (mitochondria)
   Genes: HADHA and EHHADH and ECHS1

7. MAR03113, EC 1.1.1.35, 1.1.1.211
   3-hydroxyeicosanoyl-CoA + NAD+ -> 3-oxoeicosanoyl-CoA + H+ + NADH  (mitochondria)
   Genes: HSD17B10 and HADHA and HADH

8. MAR03114, EC 2.3.1.16, 1.1.1.211
   3-oxoeicosanoyl-CoA + CoA -> acetyl-CoA + stearoyl-CoA  (mitochondria)
   Genes: HADHA and HADHB and ACAA2

9. MAR03115, EC 1.3.8.7, 1.3.8.8, 1.3.8.9, 1.3.99.-
   FAD + stearoyl-CoA -> (2E)-octadecenoyl-CoA + FADH2  (mitochondria)
   Genes: ACADVL or ACADL or ACADM or ACAD9

10. MAR03116, EC 4.2.1.17
   (2E)-octadecenoyl-CoA + H2O -> 3-hydroxyoctadecanoyl-CoA  (mitochondria)
   Genes: HADHA and EHHADH and ECHS1

11. MAR03117, EC 1.1.1.35, 1.1.1.211
   3-hydroxyoctadecanoyl-CoA + NAD+ -> 3-oxooctadecanoyl-CoA + H+ + NADH  (mitochondria)
   Genes: HSD17B10 and HADHA and HADH

12. MAR03118, EC 2.3.1.16, 1.1.1.211
   3-oxooctadecanoyl-CoA + CoA -> acetyl-CoA + palmitoyl-CoA  (mitochondria)
   Genes: HADHA and HADHB and ACAA2

13. MAR03121, EC 1.3.8.7, 1.3.8.8, 1.3.8.9, 1.3.99.-
   FAD + palmitoyl-CoA -> (2E)-hexadecenoyl-CoA + FADH2  (mitochondria)
   Genes: ACADVL or ACADL or ACADM or ACAD9
   Evidence: PMID 13295225, 1540149

14. MAR03122, EC 4.2.1.17
   (2E)-hexadecenoyl-CoA + H2O -> (S)-3-hydroxyhexadecanoyl-CoA  (mitochondria)
   Genes: HADHA and EHHADH and ECHS1
   Evidence: PMID 8012501, 8188243, 1550553

15. MAR03123, EC 1.1.1.35, 1.1.1.211
   (S)-3-hydroxyhexadecanoyl-CoA + NAD+ -> 3-oxopalmitoyl-CoA + H+ + NADH  (mitochondria)
   Genes: HSD17B10 and HADHA and HADH
   Evidence: PMID 10231530, 10329704, 1550553, 1651711, 7150615, 8188243, 8687463, 9553139

16. MAR03125, EC 2.3.1.16, 1.1.1.211
   3-oxopalmitoyl-CoA + CoA -> acetyl-CoA + myristoyl-CoA  (mitochondria)
   Genes: HADHA and HADHB and ACAA2
   Evidence: PMID 10706581, 1121274, 1679347, 3194209, 6378901, 8241273

17. MAR03128, EC 1.3.8.7, 1.3.8.8, 1.3.8.9, 1.3.99.-
   FAD + myristoyl-CoA -> (2E)-tetradecenoyl-CoA + FADH2  (mitochondria)
   Genes: ACADVL or ACADL or ACADM or ACAD9
   Evidence: PMID 13295225, 1540149

18. MAR03129, EC 4.2.1.17
   (2E)-tetradecenoyl-CoA + H2O -> (S)-3-hydroxytetradecanoyl-CoA  (mitochondria)
   Genes: HADHA and EHHADH and ECHS1
   Evidence: PMID 8012501, 8188243, 1550553

19. MAR03130, EC 1.1.1.35, 1.1.1.211
   (S)-3-hydroxytetradecanoyl-CoA + NAD+ -> 3-oxotetradecanoyl-CoA + H+ + NADH  (mitochondria)
   Genes: HSD17B10 and HADHA and HADH
   Evidence: PMID 10231530, 10329704, 1550553, 1651711, 7150615, 8188243, 8687463, 9553139, 1550553

20. MAR03132, EC 2.3.1.16, 1.1.1.211
   3-oxotetradecanoyl-CoA + CoA -> acetyl-CoA + lauroyl-CoA  (mitochondria)
   Genes: HADHA and HADHB and ACAA2
   Evidence: PMID 1121274, 1679347, 3194209, 6378901, 8241273, 1550553

21. MAR03135, EC 1.3.8.7, 1.3.8.8, 1.3.8.9, 1.3.99.-
   FAD + lauroyl-CoA -> (2E)-dodecenoyl-CoA + FADH2  (mitochondria)
   Genes: ACADVL or ACADL or ACADM or ACAD9
   Evidence: PMID 13295225, 1540149

22. MAR03136, EC 4.2.1.17
   (2E)-dodecenoyl-CoA + H2O -> (S)-3-hydroxydodecanoyl-CoA  (mitochondria)
   Genes: HADHA and EHHADH and ECHS1
   Evidence: PMID 8012501, 8188243, 13295248

23. MAR03137, EC 1.1.1.35, 1.1.1.211
   (S)-3-hydroxydodecanoyl-CoA + NAD+ -> 3-oxododecanoyl-CoA + H+ + NADH  (mitochondria)
   Genes: HSD17B10 and HADHA and HADH
   Evidence: PMID 10231530, 10329704, 1550553, 1651711, 7150615, 8188243, 8687463, 9553139, 8687463

24. MAR03139, EC 2.3.1.16, 1.1.1.211
   3-oxododecanoyl-CoA + CoA -> acetyl-CoA + decanoyl-CoA  (mitochondria)
   Genes: HADHA and HADHB and ACAA2
   Evidence: PMID 1121274, 1679347, 3194209, 6378901, 8241273, 1550553

25. MAR03142, EC 1.3.8.7, 1.3.99.-
   decanoyl-CoA + FAD -> (2E)-decenoyl-CoA + FADH2  (mitochondria)
   Genes: ACADM or ACAD9
   Evidence: PMID 13295225, 3597357

26. MAR03143, EC 4.2.1.17
   (2E)-decenoyl-CoA + H2O -> (S)-hydroxydecanoyl-CoA  (mitochondria)
   Genes: HADHA and EHHADH and ECHS1
   Evidence: PMID 8012501, 8188243, 13295248

27. MAR03144, EC 1.1.1.35, 1.1.1.211
   (S)-hydroxydecanoyl-CoA + NAD+ -> 3-oxodecanoyl-CoA + H+ + NADH  (mitochondria)
   Genes: HSD17B10 and HADHA and HADH
   Evidence: PMID 10231530, 10329704, 1550553, 1651711, 7150615, 8188243, 8687463, 9553139, 8687463

28. MAR03146, EC 2.3.1.16, 1.1.1.211
   3-oxodecanoyl-CoA + CoA -> acetyl-CoA + octanoyl-CoA  (mitochondria)
   Genes: HADHA and HADHB and ACAA2
   Evidence: PMID 1121274, 1679347, 3194209, 6378901, 8241273, 1550553

29. MAR03149, EC 1.3.8.7, 1.3.99.-
   FAD + octanoyl-CoA -> (2E)-octenoyl-CoA + FADH2  (mitochondria)
   Genes: ACADM or ACAD9
   Evidence: PMID 13295225, 3597357

30. MAR03150, EC 4.2.1.17
   (2E)-octenoyl-CoA + H2O -> (S)-hydroxyoctanoyl-CoA  (mitochondria)
   Genes: HADHA and EHHADH and ECHS1
   Evidence: PMID 8012501, 8188243, 13295248

31. MAR03151, EC 1.1.1.35, 1.1.1.211
   (S)-hydroxyoctanoyl-CoA + NAD+ -> 3-oxooctanoyl-CoA + H+ + NADH  (mitochondria)
   Genes: HSD17B10 and HADHA and HADH
   Evidence: PMID 10231530, 10329704, 1550553, 1651711, 7150615, 8188243, 8687463, 9553139, 8687463

32. MAR03153, EC 2.3.1.16, 1.1.1.211
   3-oxooctanoyl-CoA + CoA -> acetyl-CoA + hexanoyl-CoA  (mitochondria)
   Genes: HADHA and HADHB and ACAA2
   Evidence: PMID 1121274, 1679347, 3194209, 6378901, 8241273, 1550553

33. MAR03156, EC 1.3.8.5
   FAD + hexanoyl-CoA -> (2E)-hexenoyl-CoA + FADH2  (mitochondria)
   Genes: ACADSB
   Evidence: PMID 13295225, 3597357

34. MAR03157, EC 4.2.1.17
   (2E)-hexenoyl-CoA + H2O -> (S)-hydroxyhexanoyl-CoA  (mitochondria)
   Genes: HADHA and EHHADH and ECHS1
   Evidence: PMID 8012501, 8188243, 13295248

35. MAR03158, EC 1.1.1.35, 1.1.1.211
   (S)-hydroxyhexanoyl-CoA + NAD+ -> 3-oxohexanoyl-CoA + H+ + NADH  (mitochondria)
   Genes: HSD17B10 and HADHA and HADH
   Evidence: PMID 10231530, 10329704, 1550553, 1651711, 7150615, 8188243, 8687463, 9553139, 8687463

36. MAR03160, EC 2.3.1.16, 1.1.1.211
   3-oxohexanoyl-CoA + CoA -> acetyl-CoA + butyryl-CoA  (mitochondria)
   Genes: HADHA and HADHB and ACAA2
   Evidence: PMID 10806397, 1121274, 1679347, 1735445, 1979337, 2048733, 3194209, 6378901, 8241273, 1550553

37. MAR03398, EC 4.2.1.17, 1.1.1.35, 1.1.1.211, 1.3.8.7, 1.3.8.8, 1.3.8.9, 2.3.1.16
   (9E)-tetradecenoyl-CoA + 6 CoA + 5 FAD + 6 H2O + 6 NAD+ -> 7 acetyl-CoA + 5 FADH2 + 6 H+ + 6 NADH  (mitochondria)
   Genes: ACAA1 or HSD17B10 or ACADVL or HADHA or ACADL or ACADM or ECHS1 or HADHB or HADH or ACAA2 or ACAD9

38. MAR03406, EC 4.2.1.17, 1.1.1.35, 1.1.1.211, 1.3.8.7, 1.3.8.8, 1.3.8.9, 2.3.1.16
   (13Z)-octadecenoyl-CoA + 8 CoA + 7 FAD + 8 H2O + 8 NAD+ -> 9 acetyl-CoA + 7 FADH2 + 8 H+ + 8 NADH  (mitochondria)
   Genes: ACAA1 or HSD17B10 or ACADVL or HADHA or ACADL or ACADM or ECHS1 or HADHB or HADH or ACAA2 or ACAD9

39. MAR03407, EC 4.2.1.17, 1.1.1.35, 1.1.1.211, 1.3.8.7, 1.3.8.8, 1.3.8.9, 2.3.1.16
   (9E)-octadecenoyl-CoA + 8 CoA + 7 FAD + 8 H2O + 8 NAD+ -> 9 acetyl-CoA + 7 FADH2 + 8 H+ + 8 NADH  (mitochondria)
   Genes: ACAA1 or HSD17B10 or ACADVL or HADHA or ACADL or ACADM or ECHS1 or HADHB or HADH or ACAA2 or ACAD9

40. MAR03408, EC 4.2.1.17, 1.1.1.35, 1.1.1.211, 1.3.8.7, 1.3.8.8, 1.3.8.9, 2.3.1.16
   (7Z)-octadecenoyl-CoA + 8 CoA + 7 FAD + 8 H2O + 8 NAD+ -> 9 acetyl-CoA + 7 FADH2 + 8 H+ + 8 NADH  (mitochondria)
   Genes: ACAA1 or HSD17B10 or ACADVL or HADHA or ACADL or ACADM or ECHS1 or HADHB or HADH or ACAA2 or ACAD9

41. MAR03409, EC 4.2.1.17, 1.1.1.35, 1.1.1.211, 1.3.8.7, 1.3.8.8, 1.3.8.9, 2.3.1.16
   (6Z,9Z)-octadecadienoyl-CoA + 8 CoA + 6 FAD + 8 H2O + 8 NAD+ -> 9 acetyl-CoA + 6 FADH2 + 8 H+ + 8 NADH  (mitochondria)
   Genes: ACAA1 or HSD17B10 or ACADVL or HADHA or ACADL or ACADM or ECHS1 or HADHB or HADH or ACAA2 or ACAD9

42. MAR03411, EC 4.2.1.17, 1.1.1.35, 1.1.1.211, 1.3.8.7, 1.3.8.8, 1.3.8.9, 2.3.1.16
   9-eicosenoyl-CoA + 9 CoA + 8 FAD + 9 H2O + 9 NAD+ -> 10 acetyl-CoA + 8 FADH2 + 9 H+ + 9 NADH  (mitochondria)
   Genes: ACAA1 or HSD17B10 or ACADVL or HADHA or ACADL or ACADM or ECHS1 or HADHB or HADH or ACAA2 or ACAD9

43. MAR03413, EC 4.2.1.17, 1.1.1.35, 1.1.1.211, 1.3.8.7, 1.3.8.8, 1.3.8.9, 2.3.1.16
   (8Z,11Z)-eicosadienoyl-CoA + 9 CoA + 7 FAD + 9 H2O + 9 NAD+ -> 10 acetyl-CoA + 7 FADH2 + 9 H+ + 9 NADH  (mitochondria)
   Genes: ACAA1 or HSD17B10 or ACADVL or HADHA or ACADL or ACADM or ECHS1 or HADHB or HADH or ACAA2 or ACAD9

44. MAR03414, EC 4.2.1.17, 1.1.1.35, 1.1.1.211, 1.3.8.7, 1.3.8.8, 1.3.8.9, 2.3.1.16
   (5Z,8Z,11Z)-eicosatrienoyl-CoA + 9 CoA + 6 FAD + 9 H2O + 9 NAD+ -> 10 acetyl-CoA + 6 FADH2 + 9 H+ + 9 NADH  (mitochondria)
   Genes: ACAA1 or HSD17B10 or ACADVL or HADHA or ACADL or ACADM or ECHS1 or HADHB or HADH or ACAA2 or ACAD9

45. MAR03416, EC 4.2.1.17, 1.1.1.35, 1.1.1.211, 1.3.8.7, 1.3.8.8, 1.3.8.9, 2.3.1.16
   (11Z)-docosenoyl-CoA + 10 CoA + 9 FAD + 10 H2O + 10 NAD+ -> 11 acetyl-CoA + 9 FADH2 + 10 H+ + 10 NADH  (mitochondria)
   Genes: ACAA1 or HSD17B10 or ACADVL or HADHA or ACADL or ACADM or ECHS1 or HADHB or HADH or ACAA2 or ACAD9

46. MAR03421, EC 4.2.1.17, 1.1.1.35, 1.1.1.211, 1.3.8.7, 1.3.8.8, 1.3.8.9, 2.3.1.16
   (7Z,10Z,13Z,16Z)-docosatetraenoyl-CoA + 10 CoA + 6 FAD + 10 H2O + 10 NAD+ -> 11 acetyl-CoA + 6 FADH2 + 10 H+ + 10 NADH  (mitochondria)
   Genes: ACAA1 or HSD17B10 or ACADVL or HADHA or ACADL or ACADM or ECHS1 or HADHB or HADH or ACAA2 or ACAD9

47. MAR03422, EC 4.2.1.17, 1.1.1.35, 1.1.1.211, 1.3.8.7, 1.3.8.8, 1.3.8.9, 2.3.1.16
   (4Z,7Z,10Z,13Z,16Z)-docosapentaenoyl-CoA + 10 CoA + 5 FAD + 10 H2O + 10 NAD+ -> 11 acetyl-CoA + 5 FADH2 + 10 H+ + 10 NADH  (mitochondria)
   Genes: ACAA1 or HSD17B10 or ACADVL or HADHA or ACADL or ACADM or ECHS1 or HADHB or HADH or ACAA2 or ACAD9

48. MAR03423, EC 4.2.1.17, 1.1.1.35, 1.1.1.211, 1.3.8.7, 1.3.8.8, 1.3.8.9, 2.3.1.16
   (11Z,14Z)-eicosadienoyl-CoA + 9 CoA + 7 FAD + 9 H2O + 9 NAD+ -> 10 acetyl-CoA + 7 FADH2 + 9 H+ + 9 NADH  (mitochondria)
   Genes: ACAA1 or HSD17B10 or ACADVL or HADHA or ACADL or ACADM or ECHS1 or HADHB or HADH or ACAA2 or ACAD9

49. MAR03424, EC 4.2.1.17, 1.1.1.35, 1.1.1.211, 1.3.8.7, 1.3.8.8, 1.3.8.9, 2.3.1.16
   (13Z,16Z)-docosadienoyl-CoA + 10 CoA + 8 FAD + 10 H2O + 10 NAD+ -> 11 acetyl-CoA + 8 FADH2 + 10 H+ + 10 NADH  (mitochondria)
   Genes: ACAA1 or HSD17B10 or ACADVL or HADHA or ACADL or ACADM or ECHS1 or HADHB or HADH or ACAA2 or ACAD9

50. MAR03425, EC 4.2.1.17, 1.1.1.35, 1.1.1.211, 1.3.8.7, 1.3.8.8, 1.3.8.9, 2.3.1.16
   10,13,16-docosatrienoyl-CoA + 10 CoA + 7 FAD + 10 H2O + 10 NAD+ -> 11 acetyl-CoA + 7 FADH2 + 10 H+ + 10 NADH  (mitochondria)
   Genes: ACAA1 or HSD17B10 or ACADVL or HADHA or ACADL or ACADM or ECHS1 or HADHB or HADH or ACAA2 or ACAD9

51. MAR03426, EC 4.2.1.17, 1.1.1.35, 1.1.1.211, 1.3.8.7, 1.3.8.8, 1.3.8.9, 2.3.1.16
   8 CoA + 5 FAD + 8 H2O + linolenoyl-CoA + 8 NAD+ -> 9 acetyl-CoA + 5 FADH2 + 8 H+ + 8 NADH  (mitochondria)
   Genes: ACAA1 or HSD17B10 or ACADVL or HADHA or ACADL or ACADM or ECHS1 or HADHB or HADH or ACAA2 or ACAD9

52. MAR09719, EC 4.2.1.17, 1.1.1.35, 1.1.1.211, 1.3.8.7, 1.3.8.8, 1.3.8.9, 2.3.1.16
   (6Z,9Z,12Z,15Z)-octadecatetraenoyl-CoA + 8 CoA + 4 FAD + 8 H2O + 8 NAD+ -> 9 acetyl-CoA + 4 FADH2 + 8 H+ + 8 NADH  (mitochondria)
   Genes: ACAA1 or HSD17B10 or ACADVL or HADHA or ACADL or ACADM or ECHS1 or HADHB or HADH or ACAA2 or ACAD9

53. MAR03427, EC 4.2.1.17, 1.1.1.35, 1.1.1.211, 1.3.8.7, 1.3.8.8, 1.3.8.9, 2.3.1.16
   (8Z,11Z,14Z,17Z)-eicosatetraenoyl-CoA + 9 CoA + 5 FAD + 9 H2O + 9 NAD+ -> 10 acetyl-CoA + 5 FADH2 + 9 H+ + 9 NADH  (mitochondria)
   Genes: ACAA1 or HSD17B10 or ACADVL or HADHA or ACADL or ACADM or ECHS1 or HADHB or HADH or ACAA2 or ACAD9

54. MAR03428, EC 4.2.1.17, 1.1.1.35, 1.1.1.211, 1.3.8.7, 1.3.8.8, 1.3.8.9, 2.3.1.16
   (5Z,8Z,11Z,14Z,17Z)-eicosapentaenoyl-CoA + 9 CoA + 4 FAD + 9 H2O + 9 NAD+ -> 10 acetyl-CoA + 4 FADH2 + 9 H+ + 9 NADH  (mitochondria)
   Genes: ACAA1 or HSD17B10 or ACADVL or HADHA or ACADL or ACADM or ECHS1 or HADHB or HADH or ACAA2 or ACAD9

55. MAR03429, EC 4.2.1.17, 1.1.1.35, 1.1.1.211, 1.3.8.7, 1.3.8.8, 1.3.8.9, 2.3.1.16
   (7Z,10Z,13Z,16Z,19Z)-docosapentaenoyl-CoA + 10 CoA + 5 FAD + 10 H2O + 10 NAD+ -> 11 acetyl-CoA + 5 FADH2 + 10 H+ + 10 NADH  (mitochondria)
   Genes: ACAA1 or HSD17B10 or ACADVL or HADHA or ACADL or ACADM or ECHS1 or HADHB or HADH or ACAA2 or ACAD9

56. MAR03430, EC 4.2.1.17, 1.1.1.35, 1.1.1.211, 1.3.8.7, 1.3.8.8, 1.3.8.9, 2.3.1.16
   (4Z,7Z,10Z,13Z,16Z,19Z)-docosahexaenoyl-CoA + 10 CoA + 4 FAD + 10 H2O + 10 NAD+ -> 11 acetyl-CoA + 4 FADH2 + 10 H+ + 10 NADH  (mitochondria)
   Genes: ACAA1 or HSD17B10 or ACADVL or HADHA or ACADL or ACADM or ECHS1 or HADHB or HADH or ACAA2 or ACAD9

57. MAR03431, EC 4.2.1.17, 1.1.1.35, 1.1.1.211, 1.3.8.7, 1.3.8.8, 1.3.8.9, 2.3.1.16
   (11Z,14Z,17Z)-eicosatrienoyl-CoA + 9 CoA + 6 FAD + 9 H2O + 9 NAD+ -> 10 acetyl-CoA + 6 FADH2 + 9 H+ + 9 NADH  (mitochondria)
   Genes: ACAA1 or HSD17B10 or ACADVL or HADHA or ACADL or ACADM or ECHS1 or HADHB or HADH or ACAA2 or ACAD9

58. MAR03432, EC 4.2.1.17, 1.1.1.35, 1.1.1.211, 1.3.8.7, 1.3.8.8, 1.3.8.9, 2.3.1.16
   13,16,19-docosatrienoyl-CoA + 10 CoA + 7 FAD + 10 H2O + 10 NAD+ -> 11 acetyl-CoA + 7 FADH2 + 10 H+ + 10 NADH  (mitochondria)
   Genes: ACAA1 or HSD17B10 or ACADVL or HADHA or ACADL or ACADM or ECHS1 or HADHB or HADH or ACAA2 or ACAD9

59. MAR03433, EC 4.2.1.17, 1.1.1.35, 1.1.1.211, 1.3.8.7, 1.3.8.8, 1.3.8.9, 2.3.1.16
   10,13,16,19-docosatetraenoyl-CoA + 10 CoA + 6 FAD + 10 H2O + 10 NAD+ -> 11 acetyl-CoA + 6 FADH2 + 10 H+ + 10 NADH  (mitochondria)
   Genes: ACAA1 or HSD17B10 or ACADVL or HADHA or ACADL or ACADM or ECHS1 or HADHB or HADH or ACAA2 or ACAD9